EMBL GEMs Anaeroglobus geminatus F0357: Folate Metabolism
Organism: Anaeroglobus geminatus F0357
11 reactions and 6 genes.
The model file names no subsystems; reactions are grouped by the subsystem or pathway that their identifiers have in BiGG, VMH, KEGG or MetaCyc, so a group may be only a fragment of its pathway.

reaction | equation | compartment | EC | gene rule | PMID
Formate-tetrahydrofolate ligase | ATP + Formate + 5,6,7,8-Tetrahydrofolate → 10-Formyltetrahydrofolate + ADP + Phosphate | cytosol | 6.3.4.3 | WP_006790524.1 | -
Methenyltetrahydrofolate cyclohydrolase | H2O + 5,10-Methenyltetrahydrofolate ⇌ 10-Formyltetrahydrofolate + H+ | cytosol | 3.5.4.9 | WP_006789833.1 or WP_006790524.1 | -
Glycolaldehyde dehydrogenase | Glycolaldehyde + H2O + NAD+ → Glycolate + 2 H+ + NADH | cytosol | 1.2.1.21 | - | -
2-amino-4-hydroxy-6-hydroxymethyldihydropteridine diphosphokinase | ATP + 2 Amino 4 hydroxy 6 hydroxymethyl 7 8 dihydropteridine → AMP + H+ + 2 Amino 4 hydroxy 6 hydroxymethyl 7 8 dihydropteridine diphosphate | cytosol | - | WP_006790014.1 | -
Dihydropteroate synthase | 4-Aminobenzoate + 2 Amino 4 hydroxy 6 hydroxymethyl 7 8 dihydropteridine diphosphate → Dihydropteroate + Diphosphate | cytosol | 2.5.1.15 | WP_083817910.1 | -
Methylenetetrahydrofolate dehydrogenase (NADP) | 5,10-Methylenetetrahydrofolate + NADP+ ⇌ 5,10-Methenyltetrahydrofolate + NADPH | cytosol | 1.5.1.5 | WP_006789833.1 | -
5,10-methylenetetrahydrofolate reductase (NADH) | 2 H+ + 5,10-Methylenetetrahydrofolate + NADH → 5-Methyltetrahydrofolate + NAD+ | cytosol | 1.5.1.20 | WP_040347355.1 | -
5,10-methylenetetrahydrofolate reductase (NADH) | H+ + 5,10-Methylenetetrahydrofolate + NADH → 5-Methyltetrahydrofolate + NAD+ | cytosol | 1.5.1.20 | WP_040347355.1 | -
5 10 methylenetetrahydrofolatereductase  NADPH | 2 H+ + 5,10-Methylenetetrahydrofolate + NADPH → 5-Methyltetrahydrofolate + NADP+ | cytosol | 1.5.1.20 | WP_040347355.1 | -
Dihydrofolate reductase | 7,8-Dihydrofolate + NADP+ ⇌ NADPH + Folate | cytosol | - | WP_006790109.1 | -
Folate reductase | NADPH + Folate → 7,8-Dihydrofolate + NADP+ | cytosol | 1.5.1.3 | WP_006790109.1 | -